B_fragilis_NCTC9343 (cumbof/muODE): curacin A biosynthesis
Organism: an organism or community that the file does not name
3 reactions and 7 genes.

1. malonyl-CoA carboxy-lyase (acetyl-CoA-forming), EC 4.1.1.9
   H+ + Malonyl-CoA -> CO2 + Acetyl-CoA  (cytosol)
   Genes: NC_003228_3_167 or NC_003228_3_4193
   KEGG R00233; MetaNetX MNXR101412

2. Methylmalonyl-CoA carboxy-lyase, EC 4.1.1.9
   Methylmalonyl-CoA -> CO2 + Propionyl-CoA  (cytosol)
   Genes: ((NC_003228_3_1526 or NC_003228_3_3058 or NC_003228_3_3276) and (NC_003228_3_2751 or NC_003228_3_3061)) or NC_003228_3_167 or NC_003228_3_4193
   KEGG R05373; MetaNetX MNXR109524

3. methylmalonyl-CoA carboxy-lyase, EC 4.1.1.9
   H+ + L-methylmalonyl-CoA -> CO2 + Propionyl-CoA  (cytosol)
   Genes: ((NC_003228_3_1526 or NC_003228_3_3058 or NC_003228_3_3276) and (NC_003228_3_2751 or NC_003228_3_3061)) or NC_003228_3_167 or NC_003228_3_4193

Genes: NC_003228_3_167, NC_003228_3_4193, NC_003228_3_1526, NC_003228_3_3058, NC_003228_3_3276, NC_003228_3_2751, NC_003228_3_3061